One subsystem of AGORA2 Bacillus subtilis QB928, a genome-scale metabolic model of Bacillus subtilis QB928, version 2.01: 10 reactions and 10 genes.

1. Alanine glyoxylate aminotransferase (irreversible), EC 2.6.1.44
   L-alanine + glyoxylate => Glycine + Pyruvate  (cytosol)
   Genes: B657_RS17235 and B657_RS17235

2. Alanine dehydrogenase (EC 1.4.1.1)
   L-alanine + H2O + NAD+ <=> H+ + NADH + Ammonium + Pyruvate  (cytosol)
   Genes: B657_RS16935

3. Alanine Racemase, EC 5.1.1.1
   L-alanine <=> D-alanine  (cytosol)
   Genes: B657_RS09600

4. D-alanine--D-alanine ligase (EC 6.3.2.4)
   2 D-alanine + ATP => ADP + D-Alanyl-D-alanine + H+ + phosphate  (cytosol)

5. D-Amino acid dehydrogenase, EC 1.4.99.1
   D-alanine + FAD + H2O => FADH2 + Ammonium + Pyruvate  (cytosol)
   Genes: B657_RS17295

6. L-Asparagine Amidohydrolase / Cyanoamino Acid Metabolism / Nitrogen Metabolism Ec:3.5.1.1 Ec:3.5.1.38
   L-asparagine + H2O => L-aspartate + Ammonium  (cytosol)
   Genes: B657_RS01640

7. Argininosuccinate Synthase, EC 6.3.4.5
   L-aspartate + ATP + L-citrulline => AMP + N(omega)-(L-Arginino)succinate + H+ + Diphosphate  (cytosol)
   Genes: B657_RS15555

8. Argininosuccinate Lyase, EC 4.3.2.1
   N(omega)-(L-Arginino)succinate <=> L-arginine + Fumarate  (cytosol)
   Genes: B657_RS15550

9. L-aspartase, EC 4.3.1.1
   L-aspartate => Fumarate + Ammonium  (cytosol)
   Genes: B657_RS12790

10. Aspartate Transaminase, EC 2.6.1.1
   2-Oxoglutarate + L-aspartate <=> L-glutamate + Oxaloacetate  (cytosol)
   Genes: B657_RS12165 or B657_RS02880

Genes: B657_RS17235, B657_RS16935, B657_RS09600, B657_RS15550, B657_RS15555, B657_RS12790, B657_RS12165, B657_RS02880, B657_RS17295, B657_RS01640

Subsystem: Alanine and aspartate metabolism